One subsystem of Model Exported from COBRA Toolbox (hongzhonglu/yeast_GEM_multi_omics_analysis), a genome-scale metabolic model of Saccharomyces cerevisiae S288C: 6 reactions and 9 genes.

- acetate + ATP + CoA -> acetyl-CoA + AMP + diphosphate in the cytoplasm. acetyl-CoA synthetase, encoded by ACS1 [YAL054C] or ACS2 [YLR153C].
- acetaldehyde + H2O + NADP(+) -> acetate + 2 H+ + NADPH in the cytoplasm. aldehyde dehydrogenase (acetylaldehyde, NADP), encoded by ALD5 [YER073W] or ALD4 [YOR374W].
- 2-oxoglutarate + acetyl-CoA + H2O -> CoA + H+ + homocitrate in the cytoplasm. homocitrate synthase, encoded by LYS21 [YDL131W] or LYS20 [YDL182W]. MetaNetX ID curated (PR #220)
- (S)-malate + NADP(+) -> CO2 + NADPH + pyruvate in the cytoplasm. malic enzyme (NADP), encoded by MAE1 [YKL029C].
- ATP + bicarbonate + pyruvate -> ADP + H+ + oxaloacetate + phosphate in the cytoplasm. pyruvate carboxylase, encoded by PYC2 [YBR218C] or PYC1 [YGL062W].
- 2-oxoglutarate + acetyl-CoA + H2O -> CoA + H+ + homocitrate in the cytoplasm. homocitrate synthase, encoded by LYS21 [YDL131W] or LYS20 [YDL182W]. MetaNetX ID curated (PR #220)

Subsystem: Pyruvate metabolism